One subsystem of Path2Models BMID000000140585, a genome-scale metabolic model of Francisella tularensis subsp. tularensis (strain WY96-3418): 6 reactions and 7 genes.
The model assigns no subsystems; reactions are grouped by the KEGG pathway of their KEGG reaction, so a group may be only a fragment of its pathway. Arrows are two-way because the pipeline did not curate directions.

1. acetyl-CoA:phosphate acetyltransferase, EC 2.3.1.8
   CoA + acetyl phosphate(2-) ⇌ acetyl-CoA(4-) + phosphate  (intracellular)
   Genes: FTW_1992
   KEGG R00230

2. 3-Sulfo-L-alanine carboxy-lyase (taurine-forming), EC 4.1.1.-, 4.1.1.15, 4.1.1.29
   H(+) + L-cysteate(1-) ⇌ CO(2) + taurine  (intracellular)
   Genes: FTW_0076
   KEGG R01682

3. 3-Sulfino-L-alanine carboxy-lyase, EC 4.1.1.15, 4.1.1.29
   H(+) + 3-sulfino-L-alanine ⇌ CO(2) + hypotaurine zwitterion  (intracellular)
   Genes: FTW_0076
   KEGG R02466

4. (5-L-glutamyl)-peptide:taurine 5-glutamyltransferase, EC 2.3.2.2
   taurine + (5-L-Glutamyl)-peptide ⇌ a peptide + 5-Glutamyl-taurine  (intracellular)
   Genes: FTW_1228
   KEGG R01687

5. ATP:acetate phosphotransferase, EC 2.7.2.1, 2.7.2.15
   acetyl phosphate(2-) + ADP ⇌ acetate + ATP  (intracellular)
   Genes: FTW_1991
   KEGG R00315

6. L-glutamate:NAD+ oxidoreductase (deaminating), EC 1.4.1.2, 1.4.1.3, 1.4.1.4
   H2O + NAD(+) + L-glutamate ⇌ H(+) + NADH(2-) + NH4(+) + 2-oxoglutarate  (intracellular)
   Genes: FTW_0766 or FTW_1208 or FTW_1295
   KEGG R00243

Genes: FTW_1992, FTW_0076, FTW_1228, FTW_1991, FTW_0766, FTW_1208, FTW_1295

Subsystem: Taurine and hypotaurine metabolism